SRR9275234.asm1 (Gibbons-Lab/2021_microbiome_course_data): Nucleotide Metabolism
Organism: an organism or community that the file does not name
46 reactions and 19 genes.
The model file names no subsystems; reactions are grouped by the subsystem or pathway that their identifiers have in BiGG, VMH, KEGG or MetaCyc, so a group may be only a fragment of its pathway.

- AMP + Inorganic triphosphate <=> ADP + Diphosphate in the cytosol. Adenylate kinase (Inorganic triphosphate) (EC 2.7.4.3), encoded by k141_741_14.
- AMP + Inorganic triphosphate <=> ADP + Diphosphate in the cytosol. Adenylate kinase (Inorganic triphosphate), encoded by k141_741_14.
- 5-amino-1-(5-phospho-D-ribosyl)imidazole + ATP + Bicarbonate => 5-amino-1-(5-phospho-D-ribosyl)imidazole-4-carboxylate + ADP + H+ + Phosphate in the cytosol. NCAIR synthetase and NCAIR mutase, encoded by k141_875_20.
- L-Aspartate + Carbamoyl phosphate => N-Carbamoyl-L-aspartate + H+ + Phosphate in the cytosol. Aspartate carbamoyltransferase, encoded by k141_815_2.
- ATP + Pyridoxamine => ADP + Pyridoxamine 5'-phosphate + H+ in the cytosol. ATP pyridoxal 5'-phosphotransferase, encoded by k141_116_3.
- Cytidine + DTTP <=> CMP + DTDP + H+ in the cytosol. DTTP cytidine 5'-phosphotransferase, encoded by k141_257_1.
- CMP + H2O + H+ => Ammonium + UMP in the cytosol. CMP deaminase (EC 3.5.4.12), encoded by k141_674_3 or k141_747_33.
- ATP + Ammonium + UTP => ADP + CTP + 2 H+ + Phosphate in the cytosol. CTP synthase  NH3 (EC 6.3.4.2), encoded by k141_649_2 or k141_649_3.
- ATP + Cytidine => ADP + CMP + H+ in the cytosol. Cytidine kinase (ATP), encoded by k141_257_1.
- Cytidine + GTP => CMP + GDP + H+ in the cytosol. Cytidine kinase (GTP), encoded by k141_257_1.
- Cytidine + DGTP <=> CMP + DGDP + H+ in the cytosol. Cytidylate kinase (dCMP,dGTP), encoded by k141_257_1.
- Cytidine + DATP => CMP + DADP + H+ in the cytosol. DATP cytidine 5'-phosphotransferase, encoded by k141_257_1.
- DATP + Uridine => DADP + UMP + H+ in the cytosol. DATP uridine 5'-phosphotransferase, encoded by k141_257_1.
- Cytidine + DCTP => CMP + DCDP + H+ in the cytosol. DCTP cytidine 5'-phosphotransferase, encoded by k141_257_1.
- DGTP + Uridine => DGDP + UMP + H+ in the cytosol. DGTP uridine 5'-phosphotransferase, encoded by k141_257_1.
- (S)-Dihydroorotate + Nicotinamide adenine dinucleotide => H+ + Nicotinamide adenine dinucleotide - reduced + Orotate in the cytosol. Dihydoorotic acid dehydrogenase NAD, encoded by k141_426_1 and k141_426_2.
- ATP + Deoxyribose => 2-Deoxy-D-ribose 5-phosphate + ADP + H+ in the cytosol. Deoxyribokinase, encoded by k141_773_2.
- DTTP + Uridine => DTDP + UMP + H+ in the cytosol. DTTP uridine 5'-phosphotransferase, encoded by k141_257_1.
- Cytidine + DUTP => CMP + DUDP + H+ in the cytosol. DUTP cytidine 5'-phosphotransferase, encoded by k141_257_1.
- DUTP + Uridine => DUDP + UMP + H+ in the cytosol. DUTP uridine 5'-phosphotransferase, encoded by k141_257_1.
- ATP + L-Glutamate + TRNA (Glu) => AMP + L-Glutamyl-tRNA(Glu) + Diphosphate in the cytosol. Glutamyl-tRNA synthetase, encoded by k141_750_16.
- 5-Methylcytosine + H2O + H+ => Ammonium + Thymine in the cytosol. 5-Methylcytosine aminohydrolase (EC 3.5.4.1), encoded by k141_735_5.
- DITP(4-) + H2O => DIMP C10H12N4O7P + Diphosphate + H+ in the cytosol. Nucleoside triphosphate pyrophosphorylase (ditp), encoded by k141_891_11.
- H2O + XTP => Diphosphate + Xanthosine 5'-phosphate + H+ in the cytosol. Nucleoside triphosphate pyrophosphorylase (xtp), encoded by k141_891_11.
- DGTP + H2O => DGMP + Diphosphate + H+ in the cytosol. Nucleoside triphosphate pyrophosphorylase (dgtp), encoded by k141_891_11.
- GTP + H2O => GMP + Diphosphate + H+ in the cytosol. Nucleoside triphosphate pyrophosphorylase (gtp), encoded by k141_891_11.
- H2O + UTP => Diphosphate + UMP + H+ in the cytosol. Nucleoside triphosphate pyrophosphorylase (utp), encoded by k141_891_11.
- H2O + ITP => IMP + Diphosphate + H+ in the cytosol. Nucleoside triphosphate pyrophosphorylase (itp), encoded by k141_891_11.
- Adenosine + Phosphate <=> Adenine + Alpha-D-Ribose 1-phosphate in the cytosol. Purine-nucleoside phosphorylase (Adenosine), encoded by k141_794_1.
- Deoxyadenosine + Phosphate <=> 2-Deoxy-D-ribose 1-phosphate + Adenine in the cytosol. Purine-nucleoside phosphorylase (Deoxyadenosine), encoded by k141_794_1.
- Deoxyuridine + Phosphate <=> 2-Deoxy-D-ribose 1-phosphate + Uracil in the cytosol. Deoxyuridine phosphorylase, encoded by k141_794_1.
- Deoxyguanosine + Phosphate <=> 2-Deoxy-D-ribose 1-phosphate + Guanine in the cytosol. Purine-nucleoside phosphorylase (Deoxyguanosine), encoded by k141_794_1.
- Deoxyinosine + Phosphate <=> 2-Deoxy-D-ribose 1-phosphate + Hypoxanthine in the cytosol. Purine-nucleoside phosphorylase (Deoxyinosine), encoded by k141_794_1.
- Inosine + Phosphate <=> Hypoxanthine + Alpha-D-Ribose 1-phosphate in the cytosol. Purine-nucleoside phosphorylase (Inosine), encoded by k141_794_1.
- Phosphate + Xanthosine <=> Alpha-D-Ribose 1-phosphate + Xanthine in the cytosol. Purine-nucleoside phosphorylase (Xanthosine), encoded by k141_794_1.
- Guanosine + Phosphate => Guanine + Alpha-D-Ribose 1-phosphate in the cytosol. Purine-nucleoside phosphorylase (Guanosine), encoded by k141_794_1.
- ATP + Thymidine => ADP + DTMP + H+ in the cytosol. Thymidine kinase (ATP:thymidine), encoded by k141_681_9.
- Cytidine + UTP => CMP + UDP + H+ in the cytosol. UTP cytidine 5'-phosphotransferase, encoded by k141_257_1.
- DCTP + Uridine => DCDP + UMP + H+ in the cytosol. DCTP uridine 5'-phosphotransferase, encoded by k141_257_1.
- Uridine + UTP => UDP + UMP + H+ in the cytosol. UTP uridine 5'-phosphotransferase, encoded by k141_257_1.
- ATP + Uridine => ADP + UMP + H+ in the cytosol. Uridine kinase (ATP:Uridine), encoded by k141_257_1.
- GTP + Uridine => GDP + UMP + H+ in the cytosol. Uridine kinase (GTP:Uridine), encoded by k141_257_1.
- ITP + Uridine => IDP + UMP + H+ in the cytosol. Uridine kinase (ITP:Uridine), encoded by k141_257_1.
- Cytidine + ITP => CMP + IDP + H+ in the cytosol. ITP cytidine 5'-phosphotransferase, encoded by k141_476_10.
- ATP + Deoxyuridine => ADP + DUMP + H+ in the cytosol. Deoxyuridine kinase (ATP:Deoxyuridine), encoded by k141_681_9.
- DUMP + H2O => Deoxyuridine + Phosphate in the cytosol. 5'-nucleotidase (dUMP), encoded by k141_135_11 or k141_681_9.